Path2Models BMID000000140846: Cyanoamino acid metabolism
Organism: Zymomonas mobilis subsp. mobilis (strain NCIB 11163)
7 reactions and 4 genes.
The model assigns no subsystems; reactions are grouped by the KEGG pathway of their KEGG reaction, so a group may be only a fragment of its pathway. Arrows are two-way because the pipeline did not curate directions.

reaction | equation | compartment | EC | gene rule | PMID
MNXR2619_i: 5,10-Methylenetetrahydrofolate:glycine hydroxymethyltransferase | (6R)-5,10-methylenetetrahydrofolate + H2O + glycine ⇌ L-serine + (6S)-5,6,7,8-tetrahydrofolate | intracellular | 2.1.2.1 | Za10_0129 | -
MNXR35865_i: alpha-Aminopropiononitrile aminohydrolase | H(+) + 2 H2O + alpha-aminopropionitrile ⇌ NH4(+) + alanine | intracellular | 3.5.5.1 | Za10_0124 | -
MNXR842_i: L-Asparagine amidohydrolase | NH4(+) + L-aspartate(1-) ⇌ L-asparagine zwitterion + H2O | intracellular | 3.5.1.1, 3.5.1.38, 3.5.5.4 | Za10_1536 | -
MNXR844_i: L-aspartate:ammonia ligase (AMP-forming) | H(+) + diphosphate(3-) + AMP + L-asparagine zwitterion ⇌ NH4(+) + ATP + L-aspartate(1-) | intracellular | 6.3.1.1, 6.3.5.4 | Za10_1536 | -
MNXR59296_i: gamma-Amino-gamma-cyanobutanoate aminohydrolase | 2 H2O + gamma-Amino-gamma-cyanobutanoate ⇌ NH4(+) + glutamate(1-) | intracellular | 3.5.5.1 | Za10_0124 | -
MNXR41383_i: (5-Glutamyl)-peptide:amino-acid 5-glutamyltransferase | H2O + gamma-Glutamyl-beta-cyanoalanine ⇌ H(+) + 3-cyano-L-alaninate + L-glutamate | intracellular | 2.3.2.2 | Za10_1798 | -
MNXR59575_i: gamma-Glutamyl-beta-aminopropiononitrile amidohydrolase | H2O + gamma-glutamyl-beta-aminopropiononitrile ⇌ β-aminopropionitrile + L-glutamate | intracellular | 2.3.2.2 | Za10_1798 | -